One subsystem of Path2Models BMID000000142278, a genome-scale metabolic model of Amphibacillus xylanus (strain ATCC 51415 / DSM 6626 / JCM 7361 / LMG 17667 / NBRC 15112 / Ep01): 12 reactions and 9 genes.
The model assigns no subsystems; reactions are grouped by the KEGG pathway of their KEGG reaction, so a group may be only a fragment of its pathway. Arrows are two-way because the pipeline did not curate directions.

reaction | equation | compartment | EC | gene rule | PMID
D-fructose-1,6-bisphosphate D-glyceraldehyde-3-phosphate-lyase (glycerone-phosphate-forming) | D-fructofuranose 1,6-bisphosphate(4-) <=> D-glyceraldehyde 3-phosphate + glycerone phosphate | intracellular | 4.1.2.13 | AXY_20650 | -
D-glyceraldehyde-3-phosphate aldose-ketose-isomerase | glycerone phosphate <=> D-glyceraldehyde 3-phosphate | intracellular | 5.3.1.1 | AXY_18360 | -
D-Fructose 1-phosphate D-glyceraldehyde-3-phosphate-lyase | D-glyceraldehyde + glycerone phosphate <=> D-fructofuranose 1-phosphate(2-) | intracellular | 4.1.2.13 | AXY_20650 | -
Protein-N(pai)-phosphohistidine:sugar N(pai)-phosphotransferase | 2 H(+) + Protein histidine + D-fructofuranose 1-phosphate(2-) <=> beta-D-fructofuranose + Protein N(pi)-phospho-L-histidine | intracellular | 2.7.1.69 | AXY_04040 | -
alpha-D-Glucose aldose-ketose-isomerase | alpha-D-glucose <=> beta-D-fructofuranose | intracellular | 5.3.1.5 | AXY_02780 | -
ATP:D-fructose 6-phosphotransferase | H(+) + ADP + beta-D-fructofuranose 6-phosphate(2-) <=> beta-D-fructofuranose + ATP | intracellular | 2.7.1.1, 2.7.1.4 | AXY_22630 | -
ATP:D-fructose 1-phosphotransferase | H(+) + ADP + D-fructofuranose 1-phosphate(2-) <=> beta-D-fructofuranose + ATP | intracellular | 2.7.1.3 | AXY_04040 | -
ATP:D-fructose-1-phosphate 6-phosphotransferase | H(+) + D-fructofuranose 1,6-bisphosphate(4-) + ADP <=> ATP + D-fructofuranose 1-phosphate(2-) | intracellular | 2.7.1.56 | AXY_04050 | -
ATP:D-fructose-6-phosphate 1-phosphotransferase | H(+) + D-fructofuranose 1,6-bisphosphate(4-) + ADP <=> ATP + beta-D-fructofuranose 6-phosphate(2-) | intracellular | 2.7.1.11 | AXY_09300 or AXY_19490 | -
D-mannose-6-phosphate aldose-ketose-isomerase | beta-D-fructofuranose 6-phosphate(2-) <=> D-mannopyranose 6-phosphate(2-) | intracellular | 5.3.1.8 | AXY_22540 | -
D-Fructose-1,6-bisphosphate 1-phosphohydrolase | H2O + D-fructofuranose 1,6-bisphosphate(4-) <=> beta-D-fructofuranose 6-phosphate(2-) + phosphate | intracellular | 3.1.3.11 | AXY_09300 or AXY_19490 | -
diphosphate:D-fructose-6-phosphate 1-phosphotransferase | H(+) + D-fructofuranose 1,6-bisphosphate(4-) + phosphate <=> diphosphate(3-) + beta-D-fructofuranose 6-phosphate(2-) | intracellular | 2.7.1.90 | AXY_09300 or AXY_19490 | -

Genes: AXY_20650, AXY_18360, AXY_09300, AXY_19490, AXY_04040, AXY_02780, AXY_22630, AXY_22540, AXY_04050

Subsystem: Fructose and mannose metabolism